MYb121 (Mvgnu/glyclact), a genome-scale metabolic model of an organism or community that the file does not name: subsystems with one or two reactions
The model file names no subsystems; reactions are grouped by the subsystem or pathway that their identifiers have in BiGG, VMH, KEGG or MetaCyc, so a group may be only a fragment of its pathway.

Benzoate degradation
- Coenzyme A + 3-Oxoadipyl-CoA → Acetyl-CoA + Succinyl-CoA in the cytosol. 3-oxoadipyl-CoA thiolase (EC 2.3.1.16, 2.3.1.174), no gene assigned.
- 4-Carboxymuconolactone + H+ → 5-Oxo-4,5-dihydrofuran-2-acetate + CO2 in the cytosol. 4 carboxymuconolactone decarboxylase (EC 4.1.1.44), encoded by IDEJOOOH_01169 or IDEJOOOH_01768.

Alternate Carbon and Nitrogen source, Hydroxy proline metabolism
- Trans 4 Hydroxy L proline ⇌ Cis 4 Hydroxy D proline in the cytosol. 4 hydroxyproline epimerase, no gene assigned.

Energy Production and Conversion
- H+ + Pyruvate + Thiamine diphosphate → CO2 + Hydroxy ethyl Thiamin diphosphate in the cytosol. Acetolactate synthase (EC 2.2.1.6), no gene assigned.

Riboflavin metabolism
- FMN C17H19N4O9P + H2O → Phosphate + Riboflavin C17H20N4O6 in the cytosol. Acid phosphatase (FMN) (EC 3.1.3.102, 3.1.3.2), encoded by IDEJOOOH_01317 or IDEJOOOH_03346 or IDEJOOOH_04421.

Selenoamino acid metabolism
- ATP + H+ + Selenate → Adenylylselenate + Diphosphate in the cytosol. Selenate adenylyltransferase (EC 2.7.7.4), no gene assigned.
- Adenylylselenate + ATP → 3'-Phosphoadenylylselenate + ADP + H+ in the cytosol. Adenylyl-selenate kinase (EC 2.7.1.25), no gene assigned.

aminophosphonate metabolism
- 2-Aminoethylphosphonate + Pyruvate → Phosphonoacetaldehyde + L-Alanine + H+ in the cytosol. 2 aminoethylphosphonate pyruvate transaminase (EC 2.6.1.37), no gene assigned.

Coenzymes and prosthetic groups
- 5-amino-1-(5-phospho-D-ribosyl)imidazole + H2O → 4-Amino-5-hydroxymethyl-2-methylpyrimidine + Glycolaldehyde + 0.5 O2 + Phosphate in the cytosol. 4 amino 5 hydroxymethyl 2 methylpyrimidine synthetase, encoded by IDEJOOOH_00524 or IDEJOOOH_03245.

IMP Biosynthesis
- 5-amino-1-(5-phospho-D-ribosyl)imidazole + CO2 ⇌ 5-amino-1-(5-phospho-D-ribosyl)imidazole-4-carboxylate + H+ in the cytosol. Phosphoribosylaminoimidazole carboxylase (EC 4.1.1.21), encoded by IDEJOOOH_00083.

Alanine, aspartate and glutamate metabolism
- Acetamide + H2O → Acetate + Ammonium in the cytosol. Acetamidase (EC 3.5.1.4), encoded by IDEJOOOH_02514.
- L-Aspartate + H+ → L-Alanine + CO2 in the cytosol. Aspartate 4-decarboxylase (EC 4.1.1.12), encoded by IDEJOOOH_03872.

ROS Detoxification
- 2 Hydrogen peroxide → 2 H2O + O2 in the cytosol. Catalase (EC 1.11.1.21, 1.11.1.6), encoded by IDEJOOOH_00073 or IDEJOOOH_00431 or IDEJOOOH_01547 or IDEJOOOH_03228.
- 2 H+ + 2 Superoxide anion → Hydrogen peroxide + O2 in the cytosol. Superoxide dismutase (EC 1.15.1.1), encoded by IDEJOOOH_02990.

Cell Envelope Biosynthesis, Cellulose Metabolism
- H2O [cytosol] + 4 UDPglucose [cytosol] → Cellulose (n=4 repeating units) [periplasm] + 4 H+ [cytosol] + 4 UDP [cytosol]. Cellulose synthase  UDP forming, encoded by IDEJOOOH_02865 and IDEJOOOH_02866 and IDEJOOOH_02867.
- Cellulose (n=4 repeating units) + H2O → 2 Cellobiose in the periplasm. Endo 1 4 D glucanase cellolose, encoded by IDEJOOOH_02873.

Cellulose Metabolism
- Cellobiose + Phosphate ⇌ D-Glucose 1-phosphate + D-Glucose in the cytosol. Cellobiose phosphorylase (EC 2.4.1.20), no gene assigned.

Galactose metabolism
- CTP + D-Tagatose 6-phosphate → CDP + H+ + D-Tagatose 1,6-biphosphate in the cytosol. CT6PT, encoded by IDEJOOOH_02408.
- D-Tagatose 6-phosphate + UTP → H+ + D-Tagatose 1,6-biphosphate + UDP in the cytosol. UT6PT, encoded by IDEJOOOH_02408.

Sulfite metabolism
- Hydrogen cyanide + Thiosulfate → H+ + Sulfite + Thiocyanate in the cytosol. Cyanide sulfurtransferase (EC 2.8.1.1), encoded by IDEJOOOH_02695 or IDEJOOOH_03087 or IDEJOOOH_03682 or IDEJOOOH_04325.
- Mercaptopyruvate + Sulfite → Pyruvate + Thiosulfate in the cytosol. 3-Mercaptopyruvate:Cyanide Sulfurtransferase, encoded by IDEJOOOH_03087.

Energy Metabolism
- Ferricytochrome c + Ferrocytochrome c C42H53FeN8O6S2 ⇌ Ferricytochrome b + Ferrocytochrome C in the cytosol. Cytochrome b Cytochrome c electron transfer, no gene assigned.
- 2 Ferricytochrome b [cytosol] + Menaquinol 8 [cytosol] → 2 Ferrocytochrome c C42H53FeN8O6S2 [cytosol] + 2 H+ [periplasm] + Menaquinone 8 [cytosol]. Cytochrome b Menaquinone oxidoreductase, encoded by IDEJOOOH_02887.

Alternate Carbon and Nitrogen source, D Amino acids Metabolism
- Flavin adenine dinucleotide oxidized + H2O + D-Methionine → 2-keto-4-methylthiobutyrate + Flavin adenine dinucleotide reduced + Ammonium in the cytosol. D Amino acid dehydrogenase  D met, no gene assigned.

Alternate Carbon and Nitrogen source, Ectoine Metabolism
- L-2,4-Diaminobutanoate + 2-Oxoglutarate + H+ ⇌ L-Aspartate 4-semialdehyde + L-Glutamate in the cytosol. DABA aminotransferase, no gene assigned.

One carbon pool by folate
- 7,8-Dihydrofolate + H+ + Nicotinamide adenine dinucleotide - reduced → Nicotinamide adenine dinucleotide + 5,6,7,8-Tetrahydrofolate in the cytosol. Dihydrofolate reductase (NAD+) (EC 1.5.1.3), no gene assigned.

Inositol Metabolism
- D-2,3-Diketo 4-deoxy-epi-inositol + H2O → 2-Deoxy-5-keto-D-gluconic acid + H+ in the cytosol. D-2,3-Diketo 4-deoxy-epi-inositol dehydratase (EC 3.7.1), encoded by IDEJOOOH_02741 and IDEJOOOH_02744.
- Coenzyme A + Malonate semialdehyde + Nicotinamide adenine dinucleotide → Acetyl-CoA + CO2 + Nicotinamide adenine dinucleotide - reduced in the cytosol. Methylmalonate-semialdehyde dehydrogenase (malonic semialdehyde) (EC 1.2.1.18, 1.2.1.27), encoded by IDEJOOOH_02745.

Methionine Salvage
- 2,3-diketo-5-methylthio-1-phosphopentane + H2O → 1,2-Dihydroxy-5-(methylthio)pent-1-en-3-one + Phosphate in the cytosol. Enolase-phosphatase E1 (EC 3.1.3.77), encoded by IDEJOOOH_01467.

Formaldehyde Metabolism
- 2 Formaldehyde + H2O → Formate + H+ + Methanol in the cytosol. Formaldehyde dismutase, encoded by IDEJOOOH_00507.

Methane metabolism
- Formate + Nicotinamide adenine dinucleotide → CO2 + Nicotinamide adenine dinucleotide - reduced in the cytosol. Formate dehydrogenase (EC 1.2.1.2), encoded by IDEJOOOH_01556 or IDEJOOOH_02993 or IDEJOOOH_02999.

Membrane bioenergetics
- FMN C17H19N4O9P + H+ + Nicotinamide adenine dinucleotide phosphate - reduced → Flavin mononucleotide reduced C17H21N4O9P + Nicotinamide adenine dinucleotide phosphate in the cytosol. FMN reductase  NADPH dependent, encoded by IDEJOOOH_00828.

Vitamin B12 and protoheme metabolism
- Adenosyl cobinamide + GTP ⇌ Adenosyl cobinamide phosphate + GDP + H+ in the cytosol. GDOCBIK, no gene assigned.

Membrane Metabolism
- 5 L Glutamyl L alanine → 5-Oxoproline + L-Alanine in the cytosol. GGLUCT2, no gene assigned.

Putative Transporters
- D-Glucarate [extracellular space] + H+ [extracellular space] → D-Glucarate [cytosol] + H+ [cytosol]. D-glucarate transport via proton symport, reversible, encoded by IDEJOOOH_02379.

Calvin cycle/Pentose phosphate pathway
- (R)-S-Lactoylglutathione ⇌ Reduced glutathione + Methylglyoxal in the cytosol. Glyoxalase I; Ni-dependent (EC 4.4.1.5), encoded by IDEJOOOH_00377.
- D-Fructose 6-phosphate + Phosphate → Acetyl phosphate + D-Erythrose 4-phosphate + H2O in the cytosol. Phosphoketolase (fructose-6-phosphate utilizing), encoded by IDEJOOOH_01522.

Glutathione metabolism
- 2 Reduced glutathione + Hydrogen peroxide → Oxidized glutathione + 2 H2O in the cytosol. Glutathione peridoxase (EC 1.11.1.9), encoded by IDEJOOOH_00413 or IDEJOOOH_01977.
- 5-Oxoproline + ATP + 2 H2O → ADP + L-Glutamate + H+ + Phosphate in the cytosol. 5-Oxoproline amidohydrolase (ATP-hydrolysing) (ir) (EC 3.5.2.9), encoded by IDEJOOOH_02071 and IDEJOOOH_02072.

Phenylacetyl-CoA pathway
- (3S)-3-Hydroxyadipyl-CoA → Hydrogen + 3-Oxoadipyl-CoA in the cytosol. 3-hydroxyadipyl-CoA dehydrogenase, encoded by IDEJOOOH_01561.

Terpenoid backbone biosynthesis
- Hydroxymethylglutaryl CoA → Acetoacetate + Acetyl-CoA in the cytosol. Hydroxymethylglutaryl-CoA lyase (EC 4.1.3.4), no gene assigned.

Amino acid metabolism: Valine, Leucine and Isoleucine biosynthesis
- (S)-2-Aceto-2-hydroxybutanoate → (R)-3-Hydroxy-3-methyl-2-oxopentanoate in the cytosol. Ketol-acid reductoisomerase, no gene assigned.
- (R)-3-Hydroxy-3-methyl-2-oxopentanoate + H+ + Nicotinamide adenine dinucleotide phosphate - reduced → (R)-2,3-Dihydroxy-3-methylpentanoate + Nicotinamide adenine dinucleotide phosphate in the cytosol. Ketol-acid reductoisomerase, (R)-2,3-Dihydroxy-3-methylpentanoate forming, no gene assigned.

Fatty acid elongation
- Acetyl-CoA + 20 H+ + 7 Malonyl CoA + 14 Nicotinamide adenine dinucleotide phosphate - reduced → 7 CO2 + 8 Coenzyme A + 6 H2O + Hexadecanoate (n-C16:0) + 14 Nicotinamide adenine dinucleotide phosphate in the cytosol. B-ketoacyl synthetase (palmitate, n-C16:0) (EC 2.3.1.41, 2.3.1.85), encoded by IDEJOOOH_01841 or (IDEJOOOH_00682 and IDEJOOOH_00684).

L-alpha-aminoadipic acid (L-AAA) biosynthesis
- 2-Oxoglutarate + L-Lysine ⇌ L 2 Aminoadipate 6 semialdehyde + L-Glutamate in the cytosol. R00457, no gene assigned.

Laminarine Metabolism
- H2O + Laminaribiose → 2 D-Glucose in the cytosol. Laminaribiase, encoded by IDEJOOOH_02461.

Alternate Carbon
- D-Mannose ⇌ D-Glucose in the cytosol. Manose epimerase, no gene assigned.

Cysteine and methionine metabolism
- L-Methionine ⇌ D-Methionine in the cytosol. METRR, encoded by IDEJOOOH_02515.

Inositol phosphate metabolism
- D-Glucose 6-phosphate ⇌ 1D-myo-Inositol 3-phosphate in the cytosol. 1D-myo-inositol-3-phosphate lyase (isomerizing) (EC 5.5.1.4), no gene assigned.
- H2O + 1D-myo-Inositol 3-phosphate → Myo-Inositol + Phosphate in the cytosol. 1D-myo-Inositol 3-phosphate phosphohydrolase (EC 3.1.3.25), encoded by IDEJOOOH_00094.

Propanoate metabolism
- Coenzyme A + (S)-Methylmalonate semialdehyde + Nicotinamide adenine dinucleotide → CO2 + Nicotinamide adenine dinucleotide - reduced + Propanoyl-CoA in the cytosol. (S)-Methylmalonate semialdehyde:NAD+ oxidoreductase (CoA-propanoylating) (EC 1.2.1.27), no gene assigned.
- Flavin adenine dinucleotide oxidized + Propanoyl-CoA ⇌ Flavin adenine dinucleotide reduced + Propenoyl-CoA in the cytosol. PPNDH2, no gene assigned.

Lipid Metabolism
- H2O + Nicotinamide adenine dinucleotide ⇌ AMP + NMN + 2 H+ in the cytosol. NAD diphosphatase, peroxisomal, encoded by IDEJOOOH_04287.

Channel-type facilitator
- Nitrite [cytosol] ⇌ Nitrite [extracellular space]. Nitrite transport, extracellular, encoded by IDEJOOOH_03019 or IDEJOOOH_03297 or IDEJOOOH_03744.
- Zinc [extracellular space] → Zinc [cytosol]. Cation Diffusion Facilitator (Cdf) Tcdb:2.A.4.2.3, encoded by IDEJOOOH_00012 or IDEJOOOH_00947.

beta-Alanine metabolism
- L-Carnosine + H2O → Beta-Alanine + L-Histidine in the cytosol. Nalpha-(beta-alanyl)-L-histidine hydrolase IR, encoded by IDEJOOOH_00272 or IDEJOOOH_02831.

Other
- H+ + Ammonia ⇌ Ammonium in the cytosol. Ammomnium proton dissociation, spontaneous (no gene).

NAD Metabolism
- H+ + Nicotinamide + 5-Phospho-alpha-D-ribose 1-diphosphate → NMN + Diphosphate in the cytosol. NMN synthetase (EC 2.4.2.12), encoded by IDEJOOOH_02630.

NO3 transport
- Nitrate [extracellular space] ⇌ Nitrate [cytosol]. Nitrate transport, extracellular, encoded by IDEJOOOH_03019 or IDEJOOOH_03744.

Biomass and maintenance functions
- ATP + H2O → ADP + H+ + Phosphate in the cytosol. Nucleoside-triphosphatase (ATP) (EC 3.6.1.15, 3.6.1.3, 3.6.1.5, 3.6.1.8, 3.6.3.1, 3.6.3.10, 3.6.3.11, 3.6.3.12, 3.6.3.14, 3.6.3.15, 3.6.3.16, 3.6.3.17, 3.6.3.18, 3.6.3.19, 3.6.3.2, 3.6.3.20, 3.6.3.21, 3.6.3.22, 3.6.3.23, 3.6.3.24, 3.6.3.25, 3.6.3.26, 3.6.3.27, 3.6.3.28, 3.6.3.29, 3.6.3.3, 3.6.3.30, 3.6.3.31, 3.6.3.32, 3.6.3.33, 3.6.3.34, 3.6.3.35, 3.6.3.36, 3.6.3.37, 3.6.3.38, 3.6.3.39, 3.6.3.4, 3.6.3.40, 3.6.3.41, 3.6.3.42, 3.6.3.43, 3.6.3.44, 3.6.3.46, 3.6.3.47, 3.6.3.48, 3.6.3.49, 3.6.3.5, 3.6.3.50, 3.6.3.51, 3.6.3.52, 3.6.3.53, 3.6.3.54, 3.6.3.6, 3.6.3.7, 3.6.3.8, 3.6.3.9, 3.6.4.1, 3.6.4.10, 3.6.4.11, 3.6.4.12, 3.6.4.13, 3.6.4.2, 3.6.4.3, 3.6.4.4, 3.6.4.5, 3.6.4.6, 3.6.4.7, 3.6.4.8, 3.6.4.9), encoded by IDEJOOOH_03431 or IDEJOOOH_04630.
- ATP + H2O → ADP + H+ + Phosphate in the cytosol. ATP maintenance requirement (EC 3.6.1.15, 3.6.1.3, 3.6.1.5), no gene assigned.

ORN transport
- ATP [cytosol] + H2O [cytosol] + Ornithine [extracellular space] → ADP [cytosol] + H+ [cytosol] + Ornithine [cytosol] + Phosphate [cytosol]. Ornithine transport via ABC system (EC 3.6.3.21), encoded by IDEJOOOH_01478.

Photorespiration/Glyoxylate Degredation
- H+ + Oxalate → CO2 + Formate in the cytosol. Oxalate decarboxylase (EC 4.1.1.2), encoded by IDEJOOOH_02422 or IDEJOOOH_02642.

Phenylalanine metabolism
- H2O + O2 + Phenethylamine → Hydrogen peroxide + Ammonium + Phenylacetaldehyde in the cytosol. Phenethylamine oxidase (EC 1.4.3.21, 1.4.3.22, 1.4.3.4, 1.4.3.6), no gene assigned.
- O2 + Phenylpyruvate → 2-Hydroxyphenylacetate + CO2 in the cytosol. Phenylpyruvate:oxygen oxidoreductase (hydroxylating,decarboxylating) (EC 1.13.11.27), encoded by IDEJOOOH_02770.

Aromatic Compounds Degradation, Phenylacetyl CoA Catabolom
- H2O + Phenethylamine + Pyrroloquinoline-quinone → Ammonium + Phenylacetaldehyde + Reduced pyrroloquinoline-quinone in the periplasm. Phenethylamine pqq  oxidoreductase  deaminating, encoded by IDEJOOOH_00167.

Aromatic Compounds Degradation, Homogentisate pathway
- O2 + L-Phenylalanine + Tetrahydromonapterin → Dihydromonapterin + H2O + L-Tyrosine in the cytosol. L Phenylalanine tetrahydrobiopterinoxygen oxidoreductase  Tetrahydromonapterin, no gene assigned.

Purine metabolism (De novo)
- ATP + Glycine + 5-Phospho-beta-D-ribosylamine ⇌ ADP + N1-(5-Phospho-D-ribosyl)glycinamide + H+ + Phosphate in the cytosol. Phosphoribosylamine---glycine ligase (EC 6.3.4.13), no gene assigned.

Translation
- Alpha-D-Ribose 5-phosphate + Uracil → H2O + Pseudouridine 5 phosphate in the cytosol. Pseudouridylate synthase, encoded by IDEJOOOH_02077.

Vitamin B6 metabolism
- H+ + Nicotinamide adenine dinucleotide phosphate - reduced + Pyridoxal → Nicotinamide adenine dinucleotide phosphate + Pyridoxine in the cytosol. Pyridoxine:NADP+ 4-oxidoreductase (EC 1.1.1.65), encoded by IDEJOOOH_04368.

superoxide radicals degradation
- 2 H+ + 2 Superoxide anion → Hydrogen peroxide + O2 in the periplasm. Superoxide dismutase (EC 1.15.1.1), no gene assigned.

Oxidoreduction of electron transfer metabolites
- H+ + Nicotinamide adenine dinucleotide phosphate - reduced + Succinyl-CoA ⇌ Coenzyme A + Nicotinamide adenine dinucleotide phosphate + Succinic semialdehyde in the cytosol. Succinyl-coA reductase (NADPH) (EC 1.2.1.76), encoded by IDEJOOOH_04521.

Thiamine metabolism
- L-Cysteine + 1-deoxy-D-xylulose + Oxidized ferredoxin + L-Tyrosine → 4-Hydroxy-benzyl alcohol + 4-Methyl-5-(2-hydroxyethyl)-thiazole + CO2 + Reduced ferredoxin + H2O + 2 H+ + Ammonium + Pyruvate in the cytosol. Thiazole synthesis from xylulose, encoded by IDEJOOOH_02311.
- H2O + Thiamin → 4-Amino-5-hydroxymethyl-2-methylpyrimidine + 4-Methyl-5-(2-hydroxyethyl)-thiazole + H+ in the cytosol. Thiaminase (EC 3.5.99.2), encoded by IDEJOOOH_01969.

Nucleotides and nucleic acids
- 2 H2O + O2 + Urate → Allantoin + CO2 + Hydrogen peroxide in the cytosol. Uricase (EC 1.7.3.3), encoded by IDEJOOOH_00026 and IDEJOOOH_01471 and IDEJOOOH_01472 and IDEJOOOH_01485.

Xylan Metabolism
- H2O + Xylobiose ⇌ 2 D-Xylose in the cytosol. Exo-xylosidase, encoded by IDEJOOOH_02461.